Primary amine metabolism in Salmonella enterica subsp enterica serovar Paratyphi B str SPB7
Subsystem of AGORA2 Salmonella enterica subsp enterica serovar Paratyphi B str SPB7, a genome-scale metabolic model of Salmonella enterica subsp enterica serovar Paratyphi B str SPB7, version 2.01. It holds 3 reactions and 3 genes.

reaction | equation | compartment | EC | gene rule | PMID
OPMNHL: Octopamine hydro-lyase (deaminating) | p-Hydroxyphenylethanolamine <=> (4-hydroxyphenyl)acetaldehyde + Ammonium | cytosol | - | SPAB_RS02880 or WP_001530644.1 | -
FTMAORi: NADH:trimethylamine-N-oxide oxidoreductase, irreversible | FAD + H2O + trimethylamine => FADH2 + H+ + Trimethylamine N-oxide | cytosol | - | SPAB_RS19310 | -
NTMAORi: NADH:trimethylamine-N-oxide oxidorductase, irreversible | 2 H+ + NADH + Trimethylamine N-oxide => H2O + NAD+ + trimethylamine | cytosol | - | SPAB_RS19310 | -

Genes: SPAB_RS19310, SPAB_RS02880, WP_001530644.1